# Cardiolipin Biosynthesis CL(20:5(5Z,8Z,11Z,14Z,17Z)/20:5(5Z,8Z,11Z,14Z,17Z)/18:4(6Z,9Z,12Z,15Z)/20:5(5Z,8Z,11Z,14Z,17Z)) (SMP0252161)

Organism: Homo sapiens
Category: Metabolite Pathway / Metabolic

## Description
Cardiolipin (CL) is an important component of the inner mitochondrial membrane where it constitutes about 20% of the total lipid composition. It is essential for the optimal function of numerous enzymes that are involved in mitochondrial energy metabolism (Wikipedia). Cardiolipin biosynthesis occurs mainly in the mitochondria, but there also exists an alternative synthesis route for CDP-diacylglycerol that takes place in the endoplasmic reticulum. This second route may supplement this pathway. All membrane-localized enzymes are coloured dark green in the image. First, dihydroxyacetone phosphate (or glycerone phosphate) from glycolysis is used by the cytosolic enzyme glycerol-3-phosphate dehydrogenase [NAD(+)] to synthesize sn-glycerol 3-phosphate. Second, the mitochondrial outer membrane enzyme glycerol-3-phosphate acyltransferase esterifies an acyl-group to the sn-1 position of sn-glycerol 3-phosphate to form 1-acyl-sn-glycerol 3-phosphate (lysophosphatidic acid or LPA). Third, the enzyme 1-acyl-sn-glycerol-3-phosphate acyltransferase converts LPA into phosphatidic acid (PA or 1,2-diacyl-sn-glycerol 3-phosphate) by esterifying an acyl-group to the sn-2 position of the glycerol backbone. PA is then transferred to the inner mitochondrial membrane to continue cardiolipin synthesis. Fourth, magnesium-dependent phosphatidate cytidylyltransferase catalyzes the conversion of PA into CDP-diacylglycerol. Fifth, CDP-diacylglycerol--glycerol-3-phosphate 3-phosphatidyltransferase synthesizes phosphatidylglycerophosphate (PGP). Sixth, phosphatidylglycerophosphatase and protein-tyrosine phosphatase dephosphorylates PGP to form phosphatidylglycerol (PG). Last, cardiolipin synthase catalyzes the synthesis of cardiolipin by transferring a phosphatidyl group from a second CDP-diacylglycerol to PG. It requires a divalent metal cation cofactor.

## Reactions among these elements
1. Dihydroxyacetone phosphate + NADH => Glycerol 3-phosphate + NAD; catalysed by Glycerol-3-phosphate dehydrogenase [NAD(+)], cytoplasmic (GPD1)
2. CDP-DG(20:5(5Z,8Z,11Z,14Z,17Z)/20:5(5Z,8Z,11Z,14Z,17Z)) + Glycerol 3-phosphate => PGP(20:5(5Z,8Z,11Z,14Z,17Z)/20:5(5Z,8Z,11Z,14Z,17Z)) + Cytidine monophosphate; catalysed by CDP-diacylglycerol--glycerol-3-phosphate 3-phosphatidyltransferase, mitochondrial
3. Eicosapentaenoyl-CoA + Glycerol 3-phosphate => Coenzyme A + LysoPA(20:5(5Z,8Z,11Z,14Z,17Z)/0:0); catalysed by Glycerol-3-phosphate acyltransferase (GPAM)
4. LysoPA(20:5(5Z,8Z,11Z,14Z,17Z)/0:0) + Eicosapentaenoyl-CoA => Coenzyme A + PA(20:5(5Z,8Z,11Z,14Z,17Z)/20:5(5Z,8Z,11Z,14Z,17Z)); catalysed by 1-Acyl-sn-glycerol-3-phosphate acyltransferase epsilon

## Proteins
Glycerol-3-phosphate dehydrogenase [NAD(+)], cytoplasmic (GPD1, P21695); 1-Acyl-sn-glycerol-3-phosphate acyltransferase epsilon (AGPAT5, Q9NUQ2); Phosphatidate cytidylyltransferase 2 (CDS2, O95674); CDP-diacylglycerol--glycerol-3-phosphate 3-phosphatidyltransferase, mitochondrial (PGS1, Q32NB8); Phosphatidylglycerophosphatase and protein-tyrosine phosphatase 1 (PTPMT1, Q8WUK0); Cardiolipin synthase (CRLS1, Q9UJA2); Glycerol-3-phosphate acyltransferase

## Genes in the diagram
GPAM

## Metabolites
CDP-DG(20:5(5Z,8Z,11Z,14Z,17Z)/20:5(5Z,8Z,11Z,14Z,17Z)); Coenzyme A; Cytidine monophosphate; Cytidine triphosphate; Dihydroxyacetone phosphate; Eicosapentaenoyl-CoA; Glycerol 3-phosphate; Hydrogen Ion; LysoPA(20:5(5Z,8Z,11Z,14Z,17Z)/0:0); NAD; NADH; PA(20:5(5Z,8Z,11Z,14Z,17Z)/20:5(5Z,8Z,11Z,14Z,17Z)); PG(16:0/16:0); PGP(20:5(5Z,8Z,11Z,14Z,17Z)/20:5(5Z,8Z,11Z,14Z,17Z)); Phosphate; Pyrophosphate; Water

## References
PMID 16678169, PMID 21173190, PMID 22409430, PMID 16460752, PMID 24549054, PMID 7772607, PMID 14702039, PMID 17974005